ecModel_batch (SysBioChalmers/EnzymeConstrained_humanModels): Prostaglandin biosynthesis (part 1 of 2)
Organism: Homo sapiens
301 reactions and 39 genes.

1. (arm)
   arachidonate + 2 O2 → pmet_HMR_1305  (endoplasmic reticulum)
   Genes: PTGS2 or PTGS1

2. (No1)
   5.2659e-08 prot_P35354 [extracellular] + pmet_HMR_1305 [endoplasmic reticulum] → prostaglandin G2 [endoplasmic reticulum]
   Genes: PTGS2

3. (arm)
   2 H+ + prostaglandin G2 → pmet_HMR_1307  (endoplasmic reticulum)
   Genes: PTGS2 or PTGS1

4. (No1)
   5.2659e-08 prot_P35354 [extracellular] + pmet_HMR_1307 [endoplasmic reticulum] → H2O [endoplasmic reticulum] + prostaglandin H2 [endoplasmic reticulum]
   Genes: PTGS2

5. (No1)
   prostaglandin H2 [endoplasmic reticulum] + 0.00011338 prot_Q16647 [extracellular] → prostaglandin I2 [endoplasmic reticulum]
   Genes: PTGIS

6. (No1)
   prostaglandin H2 [endoplasmic reticulum] + 1.025e-05 prot_P24557 [extracellular] → thromboxane A2 [endoplasmic reticulum]
   Genes: TBXAS1

7. (No2)
   5.2659e-08 prot_P23219 [extracellular] + pmet_HMR_1307 [endoplasmic reticulum] → H2O [endoplasmic reticulum] + prostaglandin H2 [endoplasmic reticulum]
   Genes: PTGS1

8. (No2)
   5.2659e-08 prot_P23219 [extracellular] + pmet_HMR_1305 [endoplasmic reticulum] → prostaglandin G2 [endoplasmic reticulum]
   Genes: PTGS1

9. (arm)
   dihomo-gamma-linolenate + 2 O2 → pmet_HMR_1388  (cytosol)
   Genes: ALOX15 or ALOX15B

10. (No1)
   4.2409e-05 prot_P16050 [extracellular] + pmet_HMR_1388 [cytosol] → 15-HpETrE [cytosol]
   Genes: ALOX15

11. (No2)
   4.2409e-05 prot_O15296 [extracellular] + pmet_HMR_1388 [cytosol] → 15-HpETrE [cytosol]
   Genes: ALOX15B

12. (arm)
   dihomo-gamma-linolenate + 2 O2 → pmet_HMR_1390  (cytosol)
   Genes: PTGS2 or PTGS1

13. (No1)
   5.2659e-08 prot_P35354 [extracellular] + pmet_HMR_1390 [cytosol] → prostaglandin G1 [cytosol]
   Genes: PTGS2

14. (No2)
   5.2659e-08 prot_P23219 [extracellular] + pmet_HMR_1390 [cytosol] → prostaglandin G1 [cytosol]
   Genes: PTGS1

15. (arm)
   dihomo-gamma-linolenate + 2 O2 → pmet_HMR_1391  (endoplasmic reticulum)
   Genes: PTGS2 or PTGS1

16. (No1)
   5.2659e-08 prot_P35354 [extracellular] + pmet_HMR_1391 [endoplasmic reticulum] → prostaglandin G1 [endoplasmic reticulum]
   Genes: PTGS2

17. (arm)
   2 H+ + prostaglandin G1 → pmet_HMR_1393  (endoplasmic reticulum)
   Genes: PTGS2 or PTGS1

18. (No1)
   5.2659e-08 prot_P35354 [extracellular] + pmet_HMR_1393 [endoplasmic reticulum] → H2O [endoplasmic reticulum] + prostaglandin H1 [endoplasmic reticulum]
   Genes: PTGS2

19. (reversible) (arm)
   H2O + prostaglandin H1 → pmet_HMR_1393_REV  (endoplasmic reticulum)
   Genes: PTGS2 or PTGS1

20. (reversible) (No1)
   5.2659e-08 prot_P35354 [extracellular] + pmet_HMR_1393_REV [endoplasmic reticulum] → 2 H+ [endoplasmic reticulum] + prostaglandin G1 [endoplasmic reticulum]
   Genes: PTGS2

21. (reversible) (No2)
   5.2659e-08 prot_P23219 [extracellular] + pmet_HMR_1393_REV [endoplasmic reticulum] → 2 H+ [endoplasmic reticulum] + prostaglandin G1 [endoplasmic reticulum]
   Genes: PTGS1

22. (No2)
   5.2659e-08 prot_P23219 [extracellular] + pmet_HMR_1393 [endoplasmic reticulum] → H2O [endoplasmic reticulum] + prostaglandin H1 [endoplasmic reticulum]
   Genes: PTGS1

23. (No2)
   5.2659e-08 prot_P23219 [extracellular] + pmet_HMR_1391 [endoplasmic reticulum] → prostaglandin G1 [endoplasmic reticulum]
   Genes: PTGS1

24. HMR 1317
   11-dehydro-thromboxane B2 + H+ + NADH → NAD+ + thromboxane B2  (cytosol)

25. (reversible)
   NAD+ + thromboxane B2 → 11-dehydro-thromboxane B2 + H+ + NADH  (cytosol)

26. HMR 1332
   H2O + prostaglandin J2 → prostaglandin D2  (cytosol)

27. (reversible)
   prostaglandin D2 → H2O + prostaglandin J2  (cytosol)

28. (reversible)
   prostaglandin J2 → 15-deoxy-prostaglandin J2 + H2O  (cytosol)

29. HMR_1375
   15-deoxy-prostaglandin J2 + H2O → prostaglandin J2  (cytosol)

30. (arm)
   GSH + prostaglandin J2 → pmet_HMR_1367  (cytosol)
   Genes: MGST1 or GSTO2 or GSTP1 or MGST2 or GSTT2 or GSTZ1 or GSTT2B or GSTM1 or GSTM5 or GSTM3 or MGST3 or PTGES or GSTO1 or HPGDS or GSTM4 or GSTA4 or GSTA3 or GSTA5 or AKR1C3 or GSTK1 or GSTM2 or GSTA1 or GSTA2

31. (No1)
   2.0276e-07 prot_P10620 [extracellular] + pmet_HMR_1367 [cytosol] → S-(PGJ2)-glutathione [cytosol]
   Genes: MGST1

32. (reversible) (arm)
   S-(PGJ2)-glutathione → pmet_HMR_1367_REV  (cytosol)
   Genes: MGST1 or GSTO2 or GSTP1 or MGST2 or GSTT2 or GSTZ1 or GSTT2B or GSTM1 or GSTM5 or GSTM3 or MGST3 or PTGES or GSTO1 or HPGDS or GSTM4 or GSTA4 or GSTA3 or GSTA5 or AKR1C3 or GSTK1 or GSTM2 or GSTA1 or GSTA2

33. (reversible) (No1)
   2.8935e-08 prot_P10620 [extracellular] + pmet_HMR_1367_REV [cytosol] → GSH [cytosol] + prostaglandin J2 [cytosol]
   Genes: MGST1

34. (arm)
   GSH + prostaglandin A2 → pmet_HMR_1370  (cytosol)
   Genes: MGST1 or GSTO2 or GSTP1 or MGST2 or GSTT2 or GSTZ1 or GSTT2B or GSTM1 or GSTM5 or GSTM3 or MGST3 or PTGES or GSTO1 or HPGDS or GSTM4 or GSTA4 or GSTA3 or GSTA5 or GSTK1 or GSTM2 or GSTA1 or GSTA2

35. (No1)
   2.0276e-07 prot_P10620 [extracellular] + pmet_HMR_1370 [cytosol] → S-(PGA2)-glutathione [cytosol]
   Genes: MGST1

36. (reversible) (arm)
   S-(PGA2)-glutathione → pmet_HMR_1370_REV  (cytosol)
   Genes: MGST1 or GSTO2 or GSTP1 or MGST2 or GSTT2 or GSTZ1 or GSTT2B or GSTM1 or GSTM5 or GSTM3 or MGST3 or PTGES or GSTO1 or HPGDS or GSTM4 or GSTA4 or GSTA3 or GSTA5 or GSTK1 or GSTM2 or GSTA1 or GSTA2

37. (reversible) (No1)
   2.8935e-08 prot_P10620 [extracellular] + pmet_HMR_1370_REV [cytosol] → GSH [cytosol] + prostaglandin A2 [cytosol]
   Genes: MGST1

38. (arm)
   delta-12-prostaglandin J2 + GSH → pmet_HMR_1379  (cytosol)
   Genes: MGST1 or GSTO2 or GSTP1 or MGST2 or GSTT2 or GSTZ1 or GSTT2B or GSTM1 or GSTM5 or GSTM3 or MGST3 or PTGES or GSTO1 or HPGDS or GSTM4 or GSTA4 or GSTA3 or GSTA5 or GSTK1 or GSTM2 or GSTA1 or GSTA2

39. (No1)
   2.0276e-07 prot_P10620 [extracellular] + pmet_HMR_1379 [cytosol] → S-(9-deoxy-delta9,12-PGD2)-glutathione [cytosol]
   Genes: MGST1

40. (No1)
   H+ [cytosol] + NADPH [cytosol] + S-(9-deoxy-delta9,12-PGD2)-glutathione [cytosol] + 0.0036075 prot_P42330 [extracellular] → NADP+ [cytosol] + S-(11-OH-9-deoxy-delta9,12-PGD2)-glutathione [cytosol]
   Genes: AKR1C3

41. (reversible) (No1)
   NADP+ [cytosol] + S-(11-OH-9-deoxy-delta9,12-PGD2)-glutathione [cytosol] + 1.1067e-06 prot_P42330 [extracellular] → H+ [cytosol] + NADPH [cytosol] + S-(9-deoxy-delta9,12-PGD2)-glutathione [cytosol]
   Genes: AKR1C3

42. (reversible) (arm)
   S-(9-deoxy-delta9,12-PGD2)-glutathione → pmet_HMR_1379_REV  (cytosol)
   Genes: MGST1 or GSTO2 or GSTP1 or MGST2 or GSTT2 or GSTZ1 or GSTT2B or GSTM1 or GSTM5 or GSTM3 or MGST3 or PTGES or GSTO1 or HPGDS or GSTM4 or GSTA4 or GSTA3 or GSTA5 or GSTK1 or GSTM2 or GSTA1 or GSTA2

43. (reversible) (No1)
   2.8935e-08 prot_P10620 [extracellular] + pmet_HMR_1379_REV [cytosol] → delta-12-prostaglandin J2 [cytosol] + GSH [cytosol]
   Genes: MGST1

44. (arm)
   9-deoxy-delta12-PGD2 + GSH → pmet_HMR_1384  (cytosol)
   Genes: MGST1 or GSTO2 or GSTP1 or MGST2 or GSTT2 or GSTZ1 or GSTT2B or GSTM1 or GSTM5 or GSTM3 or MGST3 or PTGES or GSTO1 or HPGDS or GSTM4 or GSTA4 or GSTA3 or GSTA5 or GSTK1 or GSTM2 or GSTA1 or GSTA2

45. (No1)
   2.0276e-07 prot_P10620 [extracellular] + pmet_HMR_1384 [cytosol] → S-(9-deoxy-delta12-PGD2)-glutathione [cytosol]
   Genes: MGST1

46. (No1)
   H+ [cytosol] + NADPH [cytosol] + S-(9-deoxy-delta12-PGD2)-glutathione [cytosol] + 0.0036075 prot_P42330 [extracellular] → NADP+ [cytosol] + S-(11-hydroxy-9-deoxy-delta12-PGD2)-glutathione [cytosol]
   Genes: AKR1C3

47. (reversible) (No1)
   NADP+ [cytosol] + S-(11-hydroxy-9-deoxy-delta12-PGD2)-glutathione [cytosol] + 1.1067e-06 prot_P42330 [extracellular] → H+ [cytosol] + NADPH [cytosol] + S-(9-deoxy-delta12-PGD2)-glutathione [cytosol]
   Genes: AKR1C3

48. (reversible) (arm)
   S-(9-deoxy-delta12-PGD2)-glutathione → pmet_HMR_1384_REV  (cytosol)
   Genes: MGST1 or GSTO2 or GSTP1 or MGST2 or GSTT2 or GSTZ1 or GSTT2B or GSTM1 or GSTM5 or GSTM3 or MGST3 or PTGES or GSTO1 or HPGDS or GSTM4 or GSTA4 or GSTA3 or GSTA5 or GSTK1 or GSTM2 or GSTA1 or GSTA2

49. (reversible) (No1)
   2.8935e-08 prot_P10620 [extracellular] + pmet_HMR_1384_REV [cytosol] → 9-deoxy-delta12-PGD2 [cytosol] + GSH [cytosol]
   Genes: MGST1

50. (arm)
   GSH + prostaglandin A1 → pmet_HMR_1398  (cytosol)
   Genes: MGST1 or GSTO2 or GSTP1 or MGST2 or GSTT2 or GSTZ1 or GSTT2B or GSTM1 or GSTM5 or GSTM3 or MGST3 or PTGES or GSTO1 or HPGDS or GSTM4 or GSTA4 or GSTA3 or GSTA5 or GSTK1 or GSTM2 or GSTA1 or GSTA2

51. (No1)
   2.0276e-07 prot_P10620 [extracellular] + pmet_HMR_1398 [cytosol] → S-(PGA1)-glutathione [cytosol]
   Genes: MGST1

52. (reversible) (arm)
   S-(PGA1)-glutathione → pmet_HMR_1398_REV  (cytosol)
   Genes: MGST1 or GSTO2 or GSTP1 or MGST2 or GSTT2 or GSTZ1 or GSTT2B or GSTM1 or GSTM5 or GSTM3 or MGST3 or PTGES or GSTO1 or HPGDS or GSTM4 or GSTA4 or GSTA3 or GSTA5 or GSTK1 or GSTM2 or GSTA1 or GSTA2

53. (reversible) (No1)
   2.8935e-08 prot_P10620 [extracellular] + pmet_HMR_1398_REV [cytosol] → GSH [cytosol] + prostaglandin A1 [cytosol]
   Genes: MGST1

54. (arm)
   H2O + prostaglandin A1 → pmet_HMR_1395  (cytosol)
   Genes: RPP14 or SCARF2

55. (No1)
   0.00021368 prot_O95059 [extracellular] + pmet_HMR_1395 [cytosol] → prostaglandin E1 [cytosol]
   Genes: RPP14

56. (arm)
   prostaglandin E1 → pmet_HMR_1394  (cytosol)
   Genes: PTGES3 or PTGES2 or PTGES

57. (No1)
   3.7037e-06 prot_Q15185 [extracellular] + pmet_HMR_1394 [cytosol] → prostaglandin H1 [cytosol]
   Genes: PTGES3

58. (reversible) (arm)
   prostaglandin H1 → pmet_HMR_1394_REV  (cytosol)
   Genes: PTGES3 or PTGES2 or PTGES

59. (reversible) (No1)
   3.7037e-06 prot_Q15185 [extracellular] + pmet_HMR_1394_REV [cytosol] → prostaglandin E1 [cytosol]
   Genes: PTGES3

60. (reversible) (arm)
   prostaglandin E1 → pmet_HMR_1395_REV  (cytosol)
   Genes: RPP14 or SCARF2

61. (reversible) (No1)
   0.00021368 prot_O95059 [extracellular] + pmet_HMR_1395_REV [cytosol] → H2O [cytosol] + prostaglandin A1 [cytosol]
   Genes: RPP14

62. (reversible) (No2)
   0.00021368 prot_Q96GP6 [extracellular] + pmet_HMR_1395_REV [cytosol] → H2O [cytosol] + prostaglandin A1 [cytosol]
   Genes: SCARF2

63. (reversible) (No2)
   3.7037e-06 prot_Q9H7Z7 [extracellular] + pmet_HMR_1394_REV [cytosol] → prostaglandin E1 [cytosol]
   Genes: PTGES2

64. (reversible) (No3)
   3.7037e-06 prot_O14684 [extracellular] + pmet_HMR_1394_REV [cytosol] → prostaglandin E1 [cytosol]
   Genes: PTGES

65. (No2)
   3.7037e-06 prot_Q9H7Z7 [extracellular] + pmet_HMR_1394 [cytosol] → prostaglandin H1 [cytosol]
   Genes: PTGES2

66. (No3)
   3.7037e-06 prot_O14684 [extracellular] + pmet_HMR_1394 [cytosol] → prostaglandin H1 [cytosol]
   Genes: PTGES

67. (No2)
   0.00021368 prot_Q96GP6 [extracellular] + pmet_HMR_1395 [cytosol] → prostaglandin E1 [cytosol]
   Genes: SCARF2

68. (reversible) (No2)
   2.8935e-08 prot_Q9H4Y5 [extracellular] + pmet_HMR_1398_REV [cytosol] → GSH [cytosol] + prostaglandin A1 [cytosol]
   Genes: GSTO2

69. (reversible) (No3)
   2.8935e-08 prot_P09211 [extracellular] + pmet_HMR_1398_REV [cytosol] → GSH [cytosol] + prostaglandin A1 [cytosol]
   Genes: GSTP1

70. (reversible) (No4)
   2.8935e-08 prot_Q99735 [extracellular] + pmet_HMR_1398_REV [cytosol] → GSH [cytosol] + prostaglandin A1 [cytosol]
   Genes: MGST2

71. (reversible) (No5)
   2.8935e-08 prot_O43708 [extracellular] + pmet_HMR_1398_REV [cytosol] → GSH [cytosol] + prostaglandin A1 [cytosol]
   Genes: GSTZ1

72. (reversible) (No6)
   2.8935e-08 prot_P0CG30 [extracellular] + pmet_HMR_1398_REV [cytosol] → GSH [cytosol] + prostaglandin A1 [cytosol]
   Genes: GSTT2B

73. (reversible) (No7)
   2.8935e-08 prot_P09488 [extracellular] + pmet_HMR_1398_REV [cytosol] → GSH [cytosol] + prostaglandin A1 [cytosol]
   Genes: GSTM1

74. (reversible) (No8)
   2.8935e-08 prot_P46439 [extracellular] + pmet_HMR_1398_REV [cytosol] → GSH [cytosol] + prostaglandin A1 [cytosol]
   Genes: GSTM5

75. (reversible) (No9)
   2.8935e-08 prot_P21266 [extracellular] + pmet_HMR_1398_REV [cytosol] → GSH [cytosol] + prostaglandin A1 [cytosol]
   Genes: GSTM3

76. (reversible) (No10)
   2.8935e-08 prot_O14880 [extracellular] + pmet_HMR_1398_REV [cytosol] → GSH [cytosol] + prostaglandin A1 [cytosol]
   Genes: MGST3

77. (reversible) (No11)
   3.7037e-06 prot_O14684 [extracellular] + pmet_HMR_1398_REV [cytosol] → GSH [cytosol] + prostaglandin A1 [cytosol]
   Genes: PTGES

78. (reversible) (No12)
   2.8935e-08 prot_P78417 [extracellular] + pmet_HMR_1398_REV [cytosol] → GSH [cytosol] + prostaglandin A1 [cytosol]
   Genes: GSTO1

79. (reversible) (No13)
   2.8935e-08 prot_O60760 [extracellular] + pmet_HMR_1398_REV [cytosol] → GSH [cytosol] + prostaglandin A1 [cytosol]
   Genes: HPGDS

80. (reversible) (No14)
   2.8935e-08 prot_Q03013 [extracellular] + pmet_HMR_1398_REV [cytosol] → GSH [cytosol] + prostaglandin A1 [cytosol]
   Genes: GSTM4

81. (reversible) (No15)
   2.8935e-08 prot_O15217 [extracellular] + pmet_HMR_1398_REV [cytosol] → GSH [cytosol] + prostaglandin A1 [cytosol]
   Genes: GSTA4

82. (reversible) (No16)
   2.8935e-08 prot_Q16772 [extracellular] + pmet_HMR_1398_REV [cytosol] → GSH [cytosol] + prostaglandin A1 [cytosol]
   Genes: GSTA3

83. (reversible) (No17)
   2.8935e-08 prot_Q7RTV2 [extracellular] + pmet_HMR_1398_REV [cytosol] → GSH [cytosol] + prostaglandin A1 [cytosol]
   Genes: GSTA5

84. (reversible) (No18)
   2.8935e-08 prot_Q9Y2Q3 [extracellular] + pmet_HMR_1398_REV [cytosol] → GSH [cytosol] + prostaglandin A1 [cytosol]
   Genes: GSTK1

85. (reversible) (No19)
   2.8935e-08 prot_P28161 [extracellular] + pmet_HMR_1398_REV [cytosol] → GSH [cytosol] + prostaglandin A1 [cytosol]
   Genes: GSTM2

86. (reversible) (No20)
   2.8935e-08 prot_P08263 [extracellular] + pmet_HMR_1398_REV [cytosol] → GSH [cytosol] + prostaglandin A1 [cytosol]
   Genes: GSTA1

87. (reversible) (No21)
   2.8935e-08 prot_P09210 [extracellular] + pmet_HMR_1398_REV [cytosol] → GSH [cytosol] + prostaglandin A1 [cytosol]
   Genes: GSTA2

88. (No2)
   2.0276e-07 prot_Q9H4Y5 [extracellular] + pmet_HMR_1398 [cytosol] → S-(PGA1)-glutathione [cytosol]
   Genes: GSTO2

89. (No3)
   2.0276e-07 prot_P09211 [extracellular] + pmet_HMR_1398 [cytosol] → S-(PGA1)-glutathione [cytosol]
   Genes: GSTP1

90. (No4)
   2.0276e-07 prot_Q99735 [extracellular] + pmet_HMR_1398 [cytosol] → S-(PGA1)-glutathione [cytosol]
   Genes: MGST2

91. (No5)
   2.0276e-07 prot_O43708 [extracellular] + pmet_HMR_1398 [cytosol] → S-(PGA1)-glutathione [cytosol]
   Genes: GSTZ1

92. (No6)
   2.0276e-07 prot_P0CG30 [extracellular] + pmet_HMR_1398 [cytosol] → S-(PGA1)-glutathione [cytosol]
   Genes: GSTT2B

93. (No7)
   2.0276e-07 prot_P09488 [extracellular] + pmet_HMR_1398 [cytosol] → S-(PGA1)-glutathione [cytosol]
   Genes: GSTM1

94. (No8)
   2.0276e-07 prot_P46439 [extracellular] + pmet_HMR_1398 [cytosol] → S-(PGA1)-glutathione [cytosol]
   Genes: GSTM5

95. (No9)
   2.0276e-07 prot_P21266 [extracellular] + pmet_HMR_1398 [cytosol] → S-(PGA1)-glutathione [cytosol]
   Genes: GSTM3

96. (No10)
   2.0276e-07 prot_O14880 [extracellular] + pmet_HMR_1398 [cytosol] → S-(PGA1)-glutathione [cytosol]
   Genes: MGST3

97. (No11)
   3.7037e-06 prot_O14684 [extracellular] + pmet_HMR_1398 [cytosol] → S-(PGA1)-glutathione [cytosol]
   Genes: PTGES

98. (No12)
   2.0276e-07 prot_P78417 [extracellular] + pmet_HMR_1398 [cytosol] → S-(PGA1)-glutathione [cytosol]
   Genes: GSTO1

99. (No13)
   2.0276e-07 prot_O60760 [extracellular] + pmet_HMR_1398 [cytosol] → S-(PGA1)-glutathione [cytosol]
   Genes: HPGDS

100. (No14)
   2.0276e-07 prot_Q03013 [extracellular] + pmet_HMR_1398 [cytosol] → S-(PGA1)-glutathione [cytosol]
   Genes: GSTM4

101. (No15)
   2.0276e-07 prot_O15217 [extracellular] + pmet_HMR_1398 [cytosol] → S-(PGA1)-glutathione [cytosol]
   Genes: GSTA4

102. (No16)
   2.0276e-07 prot_Q16772 [extracellular] + pmet_HMR_1398 [cytosol] → S-(PGA1)-glutathione [cytosol]
   Genes: GSTA3

103. (No17)
   2.0276e-07 prot_Q7RTV2 [extracellular] + pmet_HMR_1398 [cytosol] → S-(PGA1)-glutathione [cytosol]
   Genes: GSTA5

104. (No18)
   2.0276e-07 prot_Q9Y2Q3 [extracellular] + pmet_HMR_1398 [cytosol] → S-(PGA1)-glutathione [cytosol]
   Genes: GSTK1

105. (No19)
   2.0276e-07 prot_P28161 [extracellular] + pmet_HMR_1398 [cytosol] → S-(PGA1)-glutathione [cytosol]
   Genes: GSTM2

106. (No20)
   2.0276e-07 prot_P08263 [extracellular] + pmet_HMR_1398 [cytosol] → S-(PGA1)-glutathione [cytosol]
   Genes: GSTA1

107. (No21)
   2.0276e-07 prot_P09210 [extracellular] + pmet_HMR_1398 [cytosol] → S-(PGA1)-glutathione [cytosol]
   Genes: GSTA2

108. (reversible) (No2)
   2.8935e-08 prot_Q9H4Y5 [extracellular] + pmet_HMR_1384_REV [cytosol] → 9-deoxy-delta12-PGD2 [cytosol] + GSH [cytosol]
   Genes: GSTO2

109. (reversible) (No3)
   2.8935e-08 prot_P09211 [extracellular] + pmet_HMR_1384_REV [cytosol] → 9-deoxy-delta12-PGD2 [cytosol] + GSH [cytosol]
   Genes: GSTP1

110. (reversible) (No4)
   2.8935e-08 prot_Q99735 [extracellular] + pmet_HMR_1384_REV [cytosol] → 9-deoxy-delta12-PGD2 [cytosol] + GSH [cytosol]
   Genes: MGST2

111. (reversible) (No5)
   2.8935e-08 prot_O43708 [extracellular] + pmet_HMR_1384_REV [cytosol] → 9-deoxy-delta12-PGD2 [cytosol] + GSH [cytosol]
   Genes: GSTZ1

112. (reversible) (No6)
   2.8935e-08 prot_P0CG30 [extracellular] + pmet_HMR_1384_REV [cytosol] → 9-deoxy-delta12-PGD2 [cytosol] + GSH [cytosol]
   Genes: GSTT2B

113. (reversible) (No7)
   2.8935e-08 prot_P09488 [extracellular] + pmet_HMR_1384_REV [cytosol] → 9-deoxy-delta12-PGD2 [cytosol] + GSH [cytosol]
   Genes: GSTM1

114. (reversible) (No8)
   2.8935e-08 prot_P46439 [extracellular] + pmet_HMR_1384_REV [cytosol] → 9-deoxy-delta12-PGD2 [cytosol] + GSH [cytosol]
   Genes: GSTM5

115. (reversible) (No9)
   2.8935e-08 prot_P21266 [extracellular] + pmet_HMR_1384_REV [cytosol] → 9-deoxy-delta12-PGD2 [cytosol] + GSH [cytosol]
   Genes: GSTM3

116. (reversible) (No10)
   2.8935e-08 prot_O14880 [extracellular] + pmet_HMR_1384_REV [cytosol] → 9-deoxy-delta12-PGD2 [cytosol] + GSH [cytosol]
   Genes: MGST3

117. (reversible) (No11)
   3.7037e-06 prot_O14684 [extracellular] + pmet_HMR_1384_REV [cytosol] → 9-deoxy-delta12-PGD2 [cytosol] + GSH [cytosol]
   Genes: PTGES

118. (reversible) (No12)
   2.8935e-08 prot_P78417 [extracellular] + pmet_HMR_1384_REV [cytosol] → 9-deoxy-delta12-PGD2 [cytosol] + GSH [cytosol]
   Genes: GSTO1

119. (reversible) (No13)
   2.8935e-08 prot_O60760 [extracellular] + pmet_HMR_1384_REV [cytosol] → 9-deoxy-delta12-PGD2 [cytosol] + GSH [cytosol]
   Genes: HPGDS

120. (reversible) (No14)
   2.8935e-08 prot_Q03013 [extracellular] + pmet_HMR_1384_REV [cytosol] → 9-deoxy-delta12-PGD2 [cytosol] + GSH [cytosol]
   Genes: GSTM4

121. (reversible) (No15)
   2.8935e-08 prot_O15217 [extracellular] + pmet_HMR_1384_REV [cytosol] → 9-deoxy-delta12-PGD2 [cytosol] + GSH [cytosol]
   Genes: GSTA4

122. (reversible) (No16)
   2.8935e-08 prot_Q16772 [extracellular] + pmet_HMR_1384_REV [cytosol] → 9-deoxy-delta12-PGD2 [cytosol] + GSH [cytosol]
   Genes: GSTA3

123. (reversible) (No17)
   2.8935e-08 prot_Q7RTV2 [extracellular] + pmet_HMR_1384_REV [cytosol] → 9-deoxy-delta12-PGD2 [cytosol] + GSH [cytosol]
   Genes: GSTA5

124. (reversible) (No18)
   2.8935e-08 prot_Q9Y2Q3 [extracellular] + pmet_HMR_1384_REV [cytosol] → 9-deoxy-delta12-PGD2 [cytosol] + GSH [cytosol]
   Genes: GSTK1

125. (reversible) (No19)
   2.8935e-08 prot_P28161 [extracellular] + pmet_HMR_1384_REV [cytosol] → 9-deoxy-delta12-PGD2 [cytosol] + GSH [cytosol]
   Genes: GSTM2

126. (reversible) (No20)
   2.8935e-08 prot_P08263 [extracellular] + pmet_HMR_1384_REV [cytosol] → 9-deoxy-delta12-PGD2 [cytosol] + GSH [cytosol]
   Genes: GSTA1

127. (reversible) (No21)
   2.8935e-08 prot_P09210 [extracellular] + pmet_HMR_1384_REV [cytosol] → 9-deoxy-delta12-PGD2 [cytosol] + GSH [cytosol]
   Genes: GSTA2

128. (No2)
   2.0276e-07 prot_Q9H4Y5 [extracellular] + pmet_HMR_1384 [cytosol] → S-(9-deoxy-delta12-PGD2)-glutathione [cytosol]
   Genes: GSTO2

129. (No3)
   2.0276e-07 prot_P09211 [extracellular] + pmet_HMR_1384 [cytosol] → S-(9-deoxy-delta12-PGD2)-glutathione [cytosol]
   Genes: GSTP1

130. (No4)
   2.0276e-07 prot_Q99735 [extracellular] + pmet_HMR_1384 [cytosol] → S-(9-deoxy-delta12-PGD2)-glutathione [cytosol]
   Genes: MGST2

131. (No5)
   2.0276e-07 prot_O43708 [extracellular] + pmet_HMR_1384 [cytosol] → S-(9-deoxy-delta12-PGD2)-glutathione [cytosol]
   Genes: GSTZ1

132. (No6)
   2.0276e-07 prot_P0CG30 [extracellular] + pmet_HMR_1384 [cytosol] → S-(9-deoxy-delta12-PGD2)-glutathione [cytosol]
   Genes: GSTT2B

133. (No7)
   2.0276e-07 prot_P09488 [extracellular] + pmet_HMR_1384 [cytosol] → S-(9-deoxy-delta12-PGD2)-glutathione [cytosol]
   Genes: GSTM1

134. (No8)
   2.0276e-07 prot_P46439 [extracellular] + pmet_HMR_1384 [cytosol] → S-(9-deoxy-delta12-PGD2)-glutathione [cytosol]
   Genes: GSTM5

135. (No9)
   2.0276e-07 prot_P21266 [extracellular] + pmet_HMR_1384 [cytosol] → S-(9-deoxy-delta12-PGD2)-glutathione [cytosol]
   Genes: GSTM3

136. (No10)
   2.0276e-07 prot_O14880 [extracellular] + pmet_HMR_1384 [cytosol] → S-(9-deoxy-delta12-PGD2)-glutathione [cytosol]
   Genes: MGST3

137. (No11)
   3.7037e-06 prot_O14684 [extracellular] + pmet_HMR_1384 [cytosol] → S-(9-deoxy-delta12-PGD2)-glutathione [cytosol]
   Genes: PTGES

138. (No12)
   2.0276e-07 prot_P78417 [extracellular] + pmet_HMR_1384 [cytosol] → S-(9-deoxy-delta12-PGD2)-glutathione [cytosol]
   Genes: GSTO1

139. (No13)
   2.0276e-07 prot_O60760 [extracellular] + pmet_HMR_1384 [cytosol] → S-(9-deoxy-delta12-PGD2)-glutathione [cytosol]
   Genes: HPGDS

140. (No14)
   2.0276e-07 prot_Q03013 [extracellular] + pmet_HMR_1384 [cytosol] → S-(9-deoxy-delta12-PGD2)-glutathione [cytosol]
   Genes: GSTM4

141. (No15)
   2.0276e-07 prot_O15217 [extracellular] + pmet_HMR_1384 [cytosol] → S-(9-deoxy-delta12-PGD2)-glutathione [cytosol]
   Genes: GSTA4

142. (No16)
   2.0276e-07 prot_Q16772 [extracellular] + pmet_HMR_1384 [cytosol] → S-(9-deoxy-delta12-PGD2)-glutathione [cytosol]
   Genes: GSTA3

143. (No17)
   2.0276e-07 prot_Q7RTV2 [extracellular] + pmet_HMR_1384 [cytosol] → S-(9-deoxy-delta12-PGD2)-glutathione [cytosol]
   Genes: GSTA5

144. (No18)
   2.0276e-07 prot_Q9Y2Q3 [extracellular] + pmet_HMR_1384 [cytosol] → S-(9-deoxy-delta12-PGD2)-glutathione [cytosol]
   Genes: GSTK1

145. (No19)
   2.0276e-07 prot_P28161 [extracellular] + pmet_HMR_1384 [cytosol] → S-(9-deoxy-delta12-PGD2)-glutathione [cytosol]
   Genes: GSTM2

146. (No20)
   2.0276e-07 prot_P08263 [extracellular] + pmet_HMR_1384 [cytosol] → S-(9-deoxy-delta12-PGD2)-glutathione [cytosol]
   Genes: GSTA1

147. (No21)
   2.0276e-07 prot_P09210 [extracellular] + pmet_HMR_1384 [cytosol] → S-(9-deoxy-delta12-PGD2)-glutathione [cytosol]
   Genes: GSTA2

148. (reversible) (No2)
   2.8935e-08 prot_Q9H4Y5 [extracellular] + pmet_HMR_1379_REV [cytosol] → delta-12-prostaglandin J2 [cytosol] + GSH [cytosol]
   Genes: GSTO2